Metabolic pathways - Pongo pygmaeus (Bornean orangutan) (part 3 of 14)
KEGG pathway ppyg01100
Organism: Pongo pygmaeus (Bornean orangutan) (Eukaryotes > Animals > Mammals > Primates)
Projected from a reference pathway through KEGG orthologs, so not all of it need apply to this organism.

C19-Steroid hormone biosynthesis (androgen backdoor pathway), pregnenolone => androsterone => dihydrotestosterone (module M00977, complete in this genome)
3) 17alpha-Hydroxyprogesterone <=> 5alpha-Pregnan-17alpha-ol-3,20-dione. 5alpha-Pregnan-17alpha-ol-3,20-dione + NADP+ <=> 17alpha-Hydroxyprogesterone + NADPH + H+ (R13215, EC 1.3.1.22). Catalysed by 3-oxo-5-alpha-steroid 4-dehydrogenase 1: SRD5A1 (129036625).
4) 5alpha-Pregnan-17alpha-ol-3,20-dione <=> 5alpha-Pregnane-3alpha,17alpha-diol-20-one. 5alpha-Pregnan-17alpha-ol-3,20-dione + NADH + H+ <=> 5alpha-Pregnane-3alpha,17alpha-diol-20-one + NAD+ (R13216, EC 1.1.1.239, 1.1.1.357). Catalysed by 3alpha-hydroxysteroid 3-dehydrogenase / chlordecone reductase: AKR1C4; 17beta-estradiol 17-dehydrogenase / all-trans-retinol dehydrogenase (NAD+) / 3alpha(17beta)-hydroxysteroid dehydrogenase (NAD+): HSD17B6 (129010009). Alternatively: 5alpha-Pregnan-17alpha-ol-3,20-dione + NADPH + H+ <=> 5alpha-Pregnane-3alpha,17alpha-diol-20-one + NADP+ (R13217, EC 1.1.1.357). Catalysed by 3alpha-hydroxysteroid 3-dehydrogenase / chlordecone reductase: AKR1C4.
5) 5alpha-Pregnane-3alpha,17alpha-diol-20-one <=> Androsterone. 5alpha-Pregnane-3alpha,17alpha-diol-20-one + [Reduced NADPH---hemoprotein reductase] + Oxygen <=> Androsterone + Acetate + [Oxidized NADPH---hemoprotein reductase] + H2O (R13218, EC 1.14.14.32). Catalysed by steroid 17alpha-monooxygenase / 17alpha-hydroxyprogesterone deacetylase: CYP17A1.
6) Androsterone <=> Androstan-3alpha,17beta-diol. Androstan-3alpha,17beta-diol + NAD+ <=> Androsterone + NADH + H+ (R13039, EC 1.1.1.51, 1.1.1.-). Catalysed by aldo-keto reductase family 1 member C3: 129006137, 129006869, 129006873, AKR1C8 (129006874); hydroxysteroid 17beta dehydrogenase 11: HSD17B11 (129035467). Alternatively: Androsterone + NADPH + H+ <=> Androstan-3alpha,17beta-diol + NADP+ (R13219, EC 1.1.1.51, 1.1.1.64). Catalysed by aldo-keto reductase family 1 member C3: 129006137, 129006869, 129006873, AKR1C8; testosterone 17beta-dehydrogenase (NADP+): HSD17B3 (129044533).
7) Androstan-3alpha,17beta-diol <=> Dihydrotestosterone. Androstan-3alpha,17beta-diol + NAD+ <=> Dihydrotestosterone + NADH + H+ (R04330, EC 1.1.1.239, 1.1.1.-). Catalysed by 17beta-estradiol 17-dehydrogenase / all-trans-retinol dehydrogenase (NAD+) / 3alpha(17beta)-hydroxysteroid dehydrogenase (NAD+): HSD17B6; 11-cis-retinol dehydrogenase / 3alpha-hydroxysteroid dehydrogenase: RDH5 (129009292). Alternatively: Androstan-3alpha,17beta-diol + NADP+ <=> Dihydrotestosterone + NADPH + H+ (R08963, EC 1.1.1.357, 1.1.1.50). Catalysed by 3alpha-hydroxysteroid 3-dehydrogenase / chlordecone reductase: AKR1C4.

Methionine salvage pathway (module M00034, complete in this genome)
1) L-Methionine <=> S-Adenosyl-L-methionine. Orthophosphate + Diphosphate + S-Adenosyl-L-methionine <=> ATP + L-Methionine + H2O (R00177, EC 2.5.1.6). Catalysed by S-adenosylmethionine synthetase: MAT2A (129030259), MAT2B (129036359), MAT1A (129045244).
2) S-Adenosyl-L-methionine <=> S-Adenosylmethioninamine. S-Adenosyl-L-methionine + H+ <=> S-Adenosylmethioninamine + CO2 (R00178, EC 4.1.1.50). Catalysed by S-adenosylmethionine decarboxylase: AMD1 (129039636).
3) S-Adenosylmethioninamine <=> 5'-Methylthioadenosine. S-Adenosylmethioninamine + Putrescine <=> 5'-Methylthioadenosine + Spermidine (R01920, EC 2.5.1.16). Catalysed by spermidine synthase: SRM (129008033).
4) 5'-Methylthioadenosine <=> 5-Methylthio-D-ribose. Reaction R01401. No gene is listed for this step.
5) 5-Methylthio-D-ribose <=> S-Methyl-5-thio-D-ribose 1-phosphate. Reaction R04143. No gene is listed for this step.
  Alternative to steps 4-5: 5'-Methylthioadenosine <=> S-Methyl-5-thio-D-ribose 1-phosphate. 5'-Methylthioadenosine + Orthophosphate <=> Adenine + S-Methyl-5-thio-D-ribose 1-phosphate (R01402, EC 2.4.2.28). Catalysed by 5'-methylthioadenosine phosphorylase: MTAP (129043711); purine-nucleoside/S-methyl-5'-thioadenosine phosphorylase / adenosine deaminase: LACC1 (129011802).
6) S-Methyl-5-thio-D-ribose 1-phosphate <=> S-Methyl-5-thio-D-ribulose 1-phosphate (R04420, EC 5.3.1.23). Catalysed by methylthioribose-1-phosphate isomerase: MRI1 (129020202).
7) S-Methyl-5-thio-D-ribulose 1-phosphate <=> 2,3-Diketo-5-methylthiopentyl-1-phosphate. S-Methyl-5-thio-D-ribulose 1-phosphate <=> 2,3-Diketo-5-methylthiopentyl-1-phosphate + H2O (R07392, EC 4.2.1.109). Catalysed by methylthioribulose-1-phosphate dehydratase: APIP (129007541), 129044238.
8) 2,3-Diketo-5-methylthiopentyl-1-phosphate <=> 2-Hydroxy-3-keto-5-methylthiopentenyl-1-phosphate. Reaction R07393. No gene is listed for this step.
9) 2-Hydroxy-3-keto-5-methylthiopentenyl-1-phosphate <=> 1,2-Dihydroxy-5-(methylthio)pent-1-en-3-one. Reaction R07394. No gene is listed for this step.
  Alternative to steps 8-9: 2,3-Diketo-5-methylthiopentyl-1-phosphate <=> 1,2-Dihydroxy-5-(methylthio)pent-1-en-3-one. 2,3-Diketo-5-methylthiopentyl-1-phosphate + H2O <=> 1,2-Dihydroxy-5-(methylthio)pent-1-en-3-one + Orthophosphate (R07395, EC 3.1.3.77). Catalysed by enolase-phosphatase E1: ENOPH1 (129034901).
10) 1,2-Dihydroxy-5-(methylthio)pent-1-en-3-one <=> 4-Methylthio-2-oxobutanoic acid. 1,2-Dihydroxy-5-(methylthio)pent-1-en-3-one + Oxygen <=> 4-Methylthio-2-oxobutanoic acid + Formate (R07364, EC 1.13.11.54). Catalysed by 1,2-dihydroxy-3-keto-5-methylthiopentene dioxygenase: ADI1 (129030836).
11) 4-Methylthio-2-oxobutanoic acid <=> L-Methionine. 4-Methylthio-2-oxobutanoic acid + L-Glutamate <=> L-Methionine + 2-Oxoglutarate (R07396, EC 2.6.1.5). Catalysed by tyrosine aminotransferase: TAT (129015384).

Leucine degradation, leucine => acetoacetate + acetyl-CoA (module M00036, complete in this genome)
1) L-Leucine <=> 4-Methyl-2-oxopentanoate. L-Leucine + 2-Oxoglutarate <=> 4-Methyl-2-oxopentanoate + L-Glutamate (R01090, EC 2.6.1.42). Catalysed by branched-chain amino acid aminotransferase: BCAT1 (129009712), BCAT2 (129021132).
2) 4-Methyl-2-oxopentanoate + Enzyme N6-(lipoyl)lysine => [Dihydrolipoyllysine-residue (2-methylpropanoyl)transferase] S-(3-methylbutanoyl)dihydrolipoyllysine. 4-Methyl-2-oxopentanoate + Thiamin diphosphate <=> 3-Methyl-1-hydroxybutyl-ThPP + CO2 (R07601, EC 1.2.4.4). Catalysed by 2-oxoisovalerate dehydrogenase E1 component subunit alpha: BCKDHA (129019731); 2-oxoisovalerate dehydrogenase E1 component subunit beta: BCKDHB (129038209). Then: 3-Methyl-1-hydroxybutyl-ThPP + Enzyme N6-(lipoyl)lysine <=> [Dihydrolipoyllysine-residue (2-methylpropanoyl)transferase] S-(3-methylbutanoyl)dihydrolipoyllysine + Thiamin diphosphate (R07602, EC 1.2.4.4). Catalysed by 2-oxoisovalerate dehydrogenase E1 component subunit alpha: BCKDHA; 2-oxoisovalerate dehydrogenase E1 component subunit beta: BCKDHB.
3) [Dihydrolipoyllysine-residue (2-methylpropanoyl)transferase] S-(3-methylbutanoyl)dihydrolipoyllysine <=> 3-Methylbutanoyl-CoA + Enzyme N6-(dihydrolipoyl)lysine. 3-Methylbutanoyl-CoA + Enzyme N6-(dihydrolipoyl)lysine <=> CoA + [Dihydrolipoyllysine-residue (2-methylpropanoyl)transferase] S-(3-methylbutanoyl)dihydrolipoyllysine (R04097, EC 2.3.1.168). Catalysed by 2-oxoisovalerate dehydrogenase E2 component (dihydrolipoyl transacylase): DBT (129030063).
4) Enzyme N6-(dihydrolipoyl)lysine <=> Enzyme N6-(lipoyl)lysine. Reaction R07618 (DLD), as in step 6 of module M00009.
5) From the product of step 3: 3-Methylbutanoyl-CoA <=> 3-Methylcrotonyl-CoA. 3-Methylbutanoyl-CoA + FAD <=> 3-Methylcrotonyl-CoA + FADH2 (R04095, EC 1.3.8.4, 1.3.8.7). Catalysed by acyl-CoA dehydrogenase: ACADM; isovaleryl-CoA dehydrogenase: IVD (129013683).
6) 3-Methylcrotonyl-CoA <=> 3-Methylglutaconyl-CoA. ATP + 3-Methylcrotonyl-CoA + HCO3- <=> ADP + Orthophosphate + 3-Methylglutaconyl-CoA (R04138, EC 6.4.1.4). Catalysed by 3-methylcrotonyl-CoA carboxylase alpha subunit: MCCC1 (129032560); 3-methylcrotonyl-CoA carboxylase beta subunit: MCCC2 (129037585).
7) 3-Methylglutaconyl-CoA <=> (S)-3-Hydroxy-3-methylglutaryl-CoA. (S)-3-Hydroxy-3-methylglutaryl-CoA <=> 3-Methylglutaconyl-CoA + H2O (R02085, EC 4.2.1.18). Catalysed by methylglutaconyl-CoA hydratase: AUH (129044641).
8) (S)-3-Hydroxy-3-methylglutaryl-CoA <=> Acetoacetate. (S)-3-Hydroxy-3-methylglutaryl-CoA <=> Acetyl-CoA + Acetoacetate (R01360, EC 4.1.3.4). Catalysed by hydroxymethylglutaryl-CoA lyase: HMGCLL1 (129039336), HMGCL (129043726).

Gluconeogenesis, oxaloacetate => fructose-6P (module M00003, complete in this genome)
1) Oxaloacetate <=> Phosphoenolpyruvate. GTP + Oxaloacetate <=> GDP + Phosphoenolpyruvate + CO2 (R00431, EC 4.1.1.32). Catalysed by phosphoenolpyruvate carboxykinase (GTP): PCK2 (129012841), PCK1 (129022068). Alternatively: ITP + Oxaloacetate <=> IDP + Phosphoenolpyruvate + CO2 (R00726, EC 4.1.1.32). Catalysed by phosphoenolpyruvate carboxykinase (GTP): PCK2, PCK1.
2) Phosphoenolpyruvate <=> 2-Phospho-D-glycerate. Reaction R00658 (ENO1, ENO2, ENO3, ENO4), as in step 9 of module M00001.
3) 2-Phospho-D-glycerate <=> 3-Phospho-D-glycerate. Reaction R01518 (PGAM1, 129008055, PGAM2, 129044569, BPGM), as in step 8 of module M00001.
4) 3-Phospho-D-glycerate <=> 3-Phospho-D-glyceroyl phosphate. Reaction R01512 (PGK1, PGK2), as in step 7 of module M00001.
5) 3-Phospho-D-glyceroyl phosphate <=> D-Glyceraldehyde 3-phosphate. Reaction R01061 (GAPDH, GAPDHS), as in step 6 of module M00001.
6) D-Glyceraldehyde 3-phosphate <=> Glycerone phosphate. Reaction R01015 (TPI1), as in step 5 of module M00001.
7) Glycerone phosphate + D-Glyceraldehyde 3-phosphate <=> D-Fructose 1,6-bisphosphate. Reaction R01068 (ALDOA, ALDOC, ALDOB), as in step 4 of module M00001.
8) D-Fructose 1,6-bisphosphate <=> D-Fructose 6-phosphate. D-Fructose 1,6-bisphosphate + H2O <=> D-Fructose 6-phosphate + Orthophosphate (R00762, EC 3.1.3.11). Catalysed by fructose-1,6-bisphosphatase I: 129043500, FBP2 (129043713), FBP1 (129044371).

N-glycan biosynthesis, complex type (module M00075, complete in this genome)
1) (GlcNAc)3 (Man)5 (Asn)1 <=> (GlcNAc)3 (Man)3 (Asn)1. G00013 + 2 H2O <=> G00014 + 2 alpha-D-Mannose (R05984, EC 3.2.1.114). Catalysed by alpha-mannosidase II: MAN2A2 (129014215), MAN2A1 (129036493).
2) (GlcNAc)3 (Man)3 (Asn)1 <=> (GlcNAc)4 (Man)3 (Asn)1. UDP-N-acetyl-D-glucosamine + G00014 <=> UDP + G00015 (R05985, EC 2.4.1.143). Catalysed by alpha-1,6-mannosyl-glycoprotein beta-1,2-N-acetylglucosaminyltransferase: MGAT2 (129012572).
3) (GlcNAc)4 (Man)3 (Asn)1 <=> (GlcNAc)5 (Man)3 (Asn)1. UDP-N-acetyl-D-glucosamine + G00015 <=> UDP + G00019 (R05986, EC 2.4.1.144). Catalysed by beta-1,4-mannosyl-glycoprotein beta-1,4-N-acetylglucosaminyltransferase: MGAT3 (129023442).
4) From the product of step 2: (GlcNAc)4 (Man)3 (Asn)1 <=> (GlcNAc)5 (Man)3 (Asn)1. UDP-N-acetyl-D-glucosamine + G00015 <=> UDP + G00020 (R05987, EC 2.4.1.145). Catalysed by alpha-1,3-mannosylglycoprotein beta-1,4-N-acetylglucosaminyltransferase A/B: MGAT4A (129030792), MGAT4D (129034730), MGAT4B (129037503).
5) (GlcNAc)5 (Man)3 (Asn)1 <=> (GlcNAc)6 (Man)3 (Asn)1. UDP-N-acetyl-D-glucosamine + G00020 <=> UDP + G00021 (R05991, EC 2.4.1.155). Catalysed by alpha-1,3(6)-mannosylglycoprotein beta-1,6-N-acetyl-glucosaminyltransferase: MGAT5 (129031996); mannosyl alpha-1,6-glycoprotein beta-1,6-N-acetyl-glucosaminyltransferase, isozyme B: MGAT5B (129018200).
6) (GlcNAc)6 (Man)3 (Asn)1 <=> (GlcNAc)7 (Man)3 (Asn)1. UDP-N-acetyl-D-glucosamine + G00021 <=> UDP + G00022 (R05992, EC 2.4.1.201). Catalysed by alpha-1,3-mannosylglycoprotein beta-1,4-N-acetylglucosaminyltransferase C: MGAT4C (129009489), 129017167.
7) From the product of step 2: (GlcNAc)4 (Man)3 (Asn)1 <=> Core fucose. GDP-L-fucose + G00015 <=> GDP + Core fucose (R05988, EC 2.4.1.68). Catalysed by glycoprotein 6-alpha-L-fucosyltransferase: FUT8 (129013119).
8) Core fucose <=> (Gal)2 (GlcNAc)4 (LFuc)1 (Man)3 (Asn)1. 2 UDP-D-galactose + Core fucose <=> 2 UDP + G00017 (R05989, EC 2.4.1.38). Catalysed by beta-1,4-galactosyltransferase 1: B4GALT1 (129044702); beta-1,4-galactosyltransferase 2: B4GALT2 (129038295); beta-1,4-galactosyltransferase 3: B4GALT3 (129006026), 129019798.
9) (Gal)2 (GlcNAc)4 (LFuc)1 (Man)3 (Asn)1 <=> DS 3. 2 CMP-N-acetylneuraminate + G00017 <=> 2 CMP + DS 3 (R05990, EC 2.4.3.1). Catalysed by beta-galactoside alpha-2,6-sialyltransferase (sialyltransferase 1): ST6GAL1 (129032640).

Adenine ribonucleotide degradation, AMP => Urate (module M00958, complete in this genome)
1) AMP <=> IMP. AMP + H2O <=> IMP + Ammonia (R00181, EC 3.5.4.6). Catalysed by AMP deaminase: AMPD2 (129006923), AMPD3 (129007197), AMPD1 (129011086).
2) IMP <=> Inosine. IMP + H2O <=> Inosine + Orthophosphate (R01126, EC 3.1.3.5). Catalysed by 5'-nucleotidase: NT5C2 (129006764), NT5C (129016711), NT5M (129018055), NT5C1B (129030103), NT5DC4 (129030331), NT5C1A (129039764); 5'-nucleotidase: NT5E (129039253).
3) From the substrate of step 1: AMP <=> Adenosine. AMP + H2O <=> Adenosine + Orthophosphate (R00183, EC 3.1.3.5). Catalysed by 5'-nucleotidase: NT5C2, NT5C, NT5M, NT5C1B, NT5DC4, NT5C1A; 5'-nucleotidase: NT5E.
4) Adenosine <=> Inosine. Adenosine + H2O <=> Inosine + Ammonia (R01560, EC 3.5.4.4). Catalysed by adenosine deaminase: ADA (129021319); purine-nucleoside/S-methyl-5'-thioadenosine phosphorylase / adenosine deaminase: LACC1; adenosine deaminase CECR1: ADA2 (129023392).
5) Inosine <=> Hypoxanthine. Inosine + Orthophosphate <=> Hypoxanthine + alpha-D-Ribose 1-phosphate (R01863, EC 2.4.2.1). Catalysed by purine-nucleoside phosphorylase: PNP (129012886); purine-nucleoside/S-methyl-5'-thioadenosine phosphorylase / adenosine deaminase: LACC1.
6) Hypoxanthine <=> Xanthine. Hypoxanthine + NAD+ + H2O <=> Xanthine + NADH + H+ (R01768, EC 1.17.1.4). Catalysed by xanthine dehydrogenase/oxidase: XDH (129030807). Alternatively: Hypoxanthine + Oxygen + H2O <=> Xanthine + Hydrogen peroxide (R01769, EC 1.17.3.2). Catalysed by xanthine dehydrogenase/oxidase: XDH.
7) Xanthine <=> Urate. Xanthine + NAD+ + H2O <=> Urate + NADH + H+ (R02103, EC 1.17.1.4). Catalysed by xanthine dehydrogenase/oxidase: XDH. Alternatively: Xanthine + H2O + Oxygen <=> Urate + Hydrogen peroxide (R02107, EC 1.17.3.2). Catalysed by xanthine dehydrogenase/oxidase: XDH.

Deoxyribonucleotide biosynthesis, ADP/GDP/CDP/UDP => dATP/dGTP/dCTP/dUTP (module M00053, complete in this genome)
1) ADP <=> dADP. dADP + Thioredoxin disulfide + H2O <=> Thioredoxin + ADP (R02017, EC 1.17.4.1). Catalysed by ribonucleoside-diphosphate reductase subunit M1: RRM1 (129008193); ribonucleoside-diphosphate reductase subunit M2: RRM2 (129030558), RRM2B (129042403).
2) dADP <=> dATP. ATP + dADP <=> ADP + dATP (R01137, EC 2.7.4.6). Catalysed by nucleoside-diphosphate kinase: 129009573, NME3 (129015940), NME4 (129016174), 129018379, NME2 (129018380), NME6 (129033374), NME7 (129040796); adenylate/nucleoside-diphosphate kinase: AK9 (129037848).
3) New starting compound: GDP <=> dGDP. dGDP + Thioredoxin disulfide + H2O <=> GDP + Thioredoxin (R02019, EC 1.17.4.1). Catalysed by ribonucleoside-diphosphate reductase subunit M1: RRM1; ribonucleoside-diphosphate reductase subunit M2: RRM2, RRM2B.
4) dGDP <=> dGTP. ATP + dGDP <=> ADP + dGTP (R01857, EC 2.7.4.6). Catalysed by nucleoside-diphosphate kinase: 129009573, NME3, NME4, 129018379, NME2, NME6, NME7; adenylate/nucleoside-diphosphate kinase: AK9.
5) New starting compound: CDP <=> dCDP. dCDP + Thioredoxin disulfide + H2O <=> Thioredoxin + CDP (R02024, EC 1.17.4.1). Catalysed by ribonucleoside-diphosphate reductase subunit M1: RRM1; ribonucleoside-diphosphate reductase subunit M2: RRM2, RRM2B.
6) dCDP <=> dCTP. ATP + dCDP <=> ADP + dCTP (R02326, EC 2.7.4.6). Catalysed by nucleoside-diphosphate kinase: 129009573, NME3, NME4, 129018379, NME2, NME6, NME7; adenylate/nucleoside-diphosphate kinase: AK9.
7) New starting compound: UDP <=> dUDP. dUDP + Thioredoxin disulfide + H2O <=> Thioredoxin + UDP (R02018, EC 1.17.4.1). Catalysed by ribonucleoside-diphosphate reductase subunit M1: RRM1; ribonucleoside-diphosphate reductase subunit M2: RRM2, RRM2B.
8) dUDP <=> dUTP. ATP + dUDP <=> ADP + dUTP (R02331, EC 2.7.4.6). Catalysed by nucleoside-diphosphate kinase: 129009573, NME3, NME4, 129018379, NME2, NME6, NME7; adenylate/nucleoside-diphosphate kinase: AK9.

Glucuronate pathway (uronate pathway) (module M00014, complete in this genome)
1) UDP-glucose <=> UDP-glucuronate. UDP-glucose + H2O + 2 NAD+ <=> UDP-glucuronate + 2 NADH + 2 H+ (R00286, EC 1.1.1.22). Catalysed by UDPglucose 6-dehydrogenase: UGDH (129035235).
2) UDP-glucuronate <=> beta-D-Glucuronoside. UDP-glucuronate + ROH <=> UDP + beta-D-Glucuronoside (R01383, EC 2.4.1.17). Catalysed by glucuronosyltransferase: 129031206, 129031627, 129032058, 134739304, 134739315, UGT2B4 (134739318), 134739319, UGT2B17 (134739427), 134739428, 134739429, 134739430, 134739431, 134739432, 134739433.
3) beta-D-Glucuronoside <=> D-Glucuronate. H2O + beta-D-Glucuronoside <=> D-Glucuronate + Alcohol (R01478, EC 3.2.1.31). Catalysed by beta-glucuronidase: 129040945, 129040950, GUSB (129040951); klotho: KL (129011793).
4) D-Glucuronate <=> L-Gulonate. L-Gulonate + NADP+ <=> D-Glucuronate + NADPH + H+ (R01481, EC 1.1.1.2). Catalysed by alcohol dehydrogenase (NADP+): AKR1A1 (129037826).
5) L-Gulonate <=> 3-Dehydro-L-gulonate. L-Gulonate + NAD+ <=> 3-Dehydro-L-gulonate + NADH + H+ (R02640, EC 1.1.1.45). Catalysed by L-gulonate 3-dehydrogenase: CRYL1 (129011881).
6) 3-Dehydro-L-gulonate <=> L-Xylulose. Reaction R01905. No gene is listed for this step.
7) L-Xylulose <=> Xylitol. Xylitol + NADP+ <=> L-Xylulose + NADPH + H+ (R01904, EC 1.1.1.10). Catalysed by L-xylulose reductase: DCXR (129017833).
8) Xylitol <=> D-Xylulose. Xylitol + NAD+ <=> D-Xylulose + NADH + H+ (R01896, EC 1.1.1.14). Catalysed by L-iditol 2-dehydrogenase: 129014015, SORD (129014017).
9) D-Xylulose <=> D-Xylulose 5-phosphate. ATP + D-Xylulose <=> ADP + D-Xylulose 5-phosphate (R01639, EC 2.7.1.17). Catalysed by xylulokinase: XYLB (129032707).

Heparan sulfate degradation (module M00078, complete in this genome)
1) Heparan sulfate <=> (GlcA)2 (GlcN)1 (GlcNAc)1 (LIdoA)1 (S)4. Heparan sulfate + H2O <=> Heparan sulfate + G13034 (R07811, EC 3.2.1.166, 3.2.1.-). Catalysed by heparanase: HPSE (129035543); heparanase 2: HPSE2 (129045180).
2) (GlcA)2 (GlcN)1 (GlcNAc)1 (LIdoA)1 (S)4 <=> (GlcA)2 (GlcN)1 (GlcNAc)1 (LIdoA)1 (S)3. G13034 + H2O <=> G13035 + Sulfate (R07812, EC 3.1.6.13). Catalysed by iduronate 2-sulfatase: IDS (129023810).
3) (GlcA)2 (GlcN)1 (GlcNAc)1 (LIdoA)1 (S)3 <=> (GlcA)2 (GlcN)1 (GlcNAc)1 (S)3. G13035 + H2O <=> G13036 + L-Iduronic acid (R07813, EC 3.2.1.76). Catalysed by L-iduronidase: IDUA (129035497).
4) (GlcA)2 (GlcN)1 (GlcNAc)1 (S)3 <=> (GlcA)2 (GlcN)1 (GlcNAc)1 (S)2. G13036 + H2O <=> G13037 + Sulfate (R07814, EC 3.10.1.1). Catalysed by N-sulfoglucosamine sulfohydrolase: SGSH (129017356).
5) (GlcA)2 (GlcN)1 (GlcNAc)1 (S)2 <=> (GlcA)2 (GlcNAc)2 (S)2. Acetyl-CoA + G13037 <=> CoA + G13038 (R07815, EC 2.3.1.78). Catalysed by heparan-alpha-glucosaminide N-acetyltransferase: HGSNAT (129043139).
6) (GlcA)2 (GlcNAc)2 (S)2 <=> (GlcA)2 (GlcNAc)1 (S)2. G13038 + H2O <=> G13039 + N-Acetyl-D-glucosamine (R07816, EC 3.2.1.50). Catalysed by alpha-N-acetylglucosaminidase: NAGLU (129017278).
7) (GlcA)2 (GlcNAc)1 (S)2 <=> (GlcA)2 (GlcNAc)1 (S)1. Reaction R07817. No gene is listed for this step.
8) (GlcA)2 (GlcNAc)1 (S)1 <=> (GlcA)1 (GlcNAc)1 (S)1. G13040 + H2O <=> G09660 + D-Glucuronate (R07818, EC 3.2.1.31). Catalysed by beta-glucuronidase: 129040945, 129040950, GUSB.
9) (GlcA)1 (GlcNAc)1 (S)1 <=> (GlcA)1 (GlcNAc)1. G09660 + H2O <=> G02632 + Sulfate (R07819, EC 3.1.6.14). Catalysed by N-acetylglucosamine-6-sulfatase: GNS (129009340).

beta-Oxidation, peroxisome, VLCFA (module M00861, complete in this genome)
1) (6Z,9Z,12Z,15Z,18Z,21Z)-Tetracosahexaenoyl-CoA => (2E,6Z,9Z,12Z,15Z,18Z,21Z)-Tetracosaheptaenoyl-CoA. (6Z,9Z,12Z,15Z,18Z,21Z)-Tetracosahexaenoyl-CoA + Oxygen <=> (2E,6Z,9Z,12Z,15Z,18Z,21Z)-Tetracosaheptaenoyl-CoA + Hydrogen peroxide (R07934, EC 1.3.3.6). Catalysed by acyl-CoA oxidase: ACOX1, ACOX3.
2) (2E,6Z,9Z,12Z,15Z,18Z,21Z)-Tetracosaheptaenoyl-CoA => (3R,6Z,9Z,12Z,15Z,18Z,21Z)-3-Hydroxytetracosahexaenoyl-CoA. (3R,6Z,9Z,12Z,15Z,18Z,21Z)-3-Hydroxytetracosahexaenoyl-CoA <=> (2E,6Z,9Z,12Z,15Z,18Z,21Z)-Tetracosaheptaenoyl-CoA + H2O (R07935, EC 4.2.1.119). Catalysed by (3R)-3-hydroxyacyl-CoA dehydrogenase / 3a,7a,12a-trihydroxy-5b-cholest-24-enoyl-CoA hydratase / enoyl-CoA hydratase 2: HSD17B4.
3) (3R,6Z,9Z,12Z,15Z,18Z,21Z)-3-Hydroxytetracosahexaenoyl-CoA => (6Z,9Z,12Z,15Z,18Z,21Z)-3-Oxotetracosahexaenoyl-CoA. (3R,6Z,9Z,12Z,15Z,18Z,21Z)-3-Hydroxytetracosahexaenoyl-CoA + NAD+ <=> (6Z,9Z,12Z,15Z,18Z,21Z)-3-Oxotetracosahexaenoyl-CoA + NADH + H+ (R07936, EC 1.1.1.-). Catalysed by (3R)-3-hydroxyacyl-CoA dehydrogenase / 3a,7a,12a-trihydroxy-5b-cholest-24-enoyl-CoA hydratase / enoyl-CoA hydratase 2: HSD17B4.
4) (6Z,9Z,12Z,15Z,18Z,21Z)-3-Oxotetracosahexaenoyl-CoA => (4Z,7Z,10Z,13Z,16Z,19Z)-Docosahexaenoyl-CoA. (4Z,7Z,10Z,13Z,16Z,19Z)-Docosahexaenoyl-CoA + Acetyl-CoA <=> CoA + (6Z,9Z,12Z,15Z,18Z,21Z)-3-Oxotetracosahexaenoyl-CoA (R07937, EC 2.3.1.16, 2.3.1.176). Catalysed by acetyl-CoA acyltransferase 1: ACAA1; sterol carrier protein 2: SCP2.
5) New starting compound: (6Z,9Z,12Z,15Z,18Z)-Tetracosapentaenoyl-CoA => (2E,6Z,9Z,12Z,15Z,18Z)-Tetracosahexaenoyl-CoA. (6Z,9Z,12Z,15Z,18Z)-Tetracosapentaenoyl-CoA + Oxygen <=> (2E,6Z,9Z,12Z,15Z,18Z)-Tetracosahexaenoyl-CoA + Hydrogen peroxide (R07950, EC 1.3.3.6). Catalysed by acyl-CoA oxidase: ACOX1, ACOX3.
6) (2E,6Z,9Z,12Z,15Z,18Z)-Tetracosahexaenoyl-CoA => (3R,6Z,9Z,12Z,15Z,18Z)-3-Hydroxytetracosapentaenoyl-CoA. (3R,6Z,9Z,12Z,15Z,18Z)-3-Hydroxytetracosapentaenoyl-CoA <=> (2E,6Z,9Z,12Z,15Z,18Z)-Tetracosahexaenoyl-CoA + H2O (R07951, EC 4.2.1.119). Catalysed by (3R)-3-hydroxyacyl-CoA dehydrogenase / 3a,7a,12a-trihydroxy-5b-cholest-24-enoyl-CoA hydratase / enoyl-CoA hydratase 2: HSD17B4.
7) (3R,6Z,9Z,12Z,15Z,18Z)-3-Hydroxytetracosapentaenoyl-CoA => (6Z,9Z,12Z,15Z,18Z)-3-Oxotetracosapentaenoyl-CoA. (3R,6Z,9Z,12Z,15Z,18Z)-3-Hydroxytetracosapentaenoyl-CoA + NAD+ <=> (6Z,9Z,12Z,15Z,18Z)-3-Oxotetracosapentaenoyl-CoA + NADH + H+ (R07952, EC 1.1.1.-). Catalysed by (3R)-3-hydroxyacyl-CoA dehydrogenase / 3a,7a,12a-trihydroxy-5b-cholest-24-enoyl-CoA hydratase / enoyl-CoA hydratase 2: HSD17B4.
8) (6Z,9Z,12Z,15Z,18Z)-3-Oxotetracosapentaenoyl-CoA => (4Z,7Z,10Z,13Z,16Z)-Docosapentaenoyl-CoA. (4Z,7Z,10Z,13Z,16Z)-Docosapentaenoyl-CoA + Acetyl-CoA <=> CoA + (6Z,9Z,12Z,15Z,18Z)-3-Oxotetracosapentaenoyl-CoA (R07953, EC 2.3.1.16, 2.3.1.176). Catalysed by acetyl-CoA acyltransferase 1: ACAA1; sterol carrier protein 2: SCP2.

Heme biosynthesis, animals and fungi, glycine => heme (module M00868, complete in this genome)
1) Glycine <=> 5-Aminolevulinate. Succinyl-CoA + Glycine <=> 5-Aminolevulinate + CoA + CO2 (R00830, EC 2.3.1.37). Catalysed by 5-aminolevulinate synthase: ALAS2 (129025036), ALAS1 (129034178).
2) 5-Aminolevulinate <=> Porphobilinogen. 2 5-Aminolevulinate <=> Porphobilinogen + 2 H2O (R00036, EC 4.2.1.24). Catalysed by porphobilinogen synthase: ALAD (129043837).
3) Porphobilinogen <=> Hydroxymethylbilane. 4 Porphobilinogen + H2O <=> Hydroxymethylbilane + 4 Ammonia (R00084, EC 2.5.1.61). Catalysed by hydroxymethylbilane synthase: HMBS (129007486).
4) Hydroxymethylbilane <=> Uroporphyrinogen III. Hydroxymethylbilane <=> Uroporphyrinogen III + H2O (R03165, EC 4.2.1.75). Catalysed by uroporphyrinogen-III synthase: UROS (129006621).
5) Uroporphyrinogen III <=> Coproporphyrinogen III. Uroporphyrinogen III <=> Coproporphyrinogen III + 4 CO2 (R03197, EC 4.1.1.37). Catalysed by uroporphyrinogen decarboxylase: UROD (129037946).
6) Coproporphyrinogen III <=> Protoporphyrinogen IX. Coproporphyrinogen III + Oxygen <=> Protoporphyrinogen IX + 2 CO2 + 2 H2O (R03220, EC 1.3.3.3). Catalysed by coproporphyrinogen III oxidase: CPOX (129033717).
7) Protoporphyrinogen IX <=> Protoporphyrin. Protoporphyrinogen IX + 3 Oxygen <=> Protoporphyrin + 3 Hydrogen peroxide (R03222, EC 1.3.3.4). Catalysed by protoporphyrinogen/coproporphyrinogen III oxidase: PPOX (129045323).
8) Protoporphyrin <=> Heme. Protoporphyrin + Fe2+ <=> Heme + 2 H+ (R00310, EC 4.98.1.1). Catalysed by protoporphyrin/coproporphyrin ferrochelatase: FECH (129019011).

NAD biosynthesis, tryptophan => quinolinate => NAD (module M00912, complete in this genome)
1) L-Tryptophan <=> L-Formylkynurenine. L-Tryptophan + Oxygen <=> L-Formylkynurenine (R00678, EC 1.13.11.11, 1.13.11.52). Catalysed by tryptophan 2,3-dioxygenase: TDO2 (129034839); indoleamine 2,3-dioxygenase: IDO2 (129042836), IDO1 (129042837).
2) L-Formylkynurenine <=> L-Kynurenine. L-Formylkynurenine + H2O <=> Formate + L-Kynurenine (R01959, EC 3.5.1.9). Catalysed by arylformamidase: AFMID (129016894).
3) L-Kynurenine <=> 3-Hydroxy-L-kynurenine. L-Kynurenine + Oxygen + NADPH + H+ <=> 3-Hydroxy-L-kynurenine + NADP+ + H2O (R01960, EC 1.14.13.9). Catalysed by kynurenine 3-monooxygenase: KMO (129032040).
4) 3-Hydroxy-L-kynurenine <=> 3-Hydroxyanthranilate. 3-Hydroxy-L-kynurenine + H2O <=> 3-Hydroxyanthranilate + L-Alanine (R02668, EC 3.7.1.3). Catalysed by kynureninase: KYNU (129031420).
5) 3-Hydroxyanthranilate <=> 2-Amino-3-carboxymuconate semialdehyde. 3-Hydroxyanthranilate + Oxygen <=> 2-Amino-3-carboxymuconate semialdehyde (R02665, EC 1.13.11.6). Catalysed by 3-hydroxyanthranilate 3,4-dioxygenase: HAAO (129030177).
6) 2-Amino-3-carboxymuconate semialdehyde <=> Quinolinate. Quinolinate + H2O <=> 2-Amino-3-carboxymuconate semialdehyde (R04293). Non-enzymatic.
7) Quinolinate <=> Nicotinate D-ribonucleotide. Nicotinate D-ribonucleotide + Diphosphate + CO2 <=> Quinolinate + 5-Phospho-alpha-D-ribose 1-diphosphate (R03348, EC 2.4.2.19). Catalysed by nicotinate-nucleotide pyrophosphorylase (carboxylating): QPRT (129016006).
8) Nicotinate D-ribonucleotide <=> Deamino-NAD+. ATP + Nicotinate D-ribonucleotide <=> Diphosphate + Deamino-NAD+ (R03005, EC 2.7.7.1, 2.7.7.18). Catalysed by nicotinamide mononucleotide adenylyltransferase: NMNAT1 (129008202), NMNAT2 (129009858), NMNAT3 (129032499).
9) Deamino-NAD+ <=> NAD+. ATP + Deamino-NAD+ + L-Glutamine + H2O <=> AMP + Diphosphate + NAD+ + L-Glutamate (R00257, EC 6.3.5.1). Catalysed by NAD+ synthase (glutamine-hydrolysing): NADSYN1 (129007350).

Ubiquinone biosynthesis, eukaryotes, 4-hydroxybenzoate + polyprenyl-PP => ubiquinone (module M00128, complete in this genome)
1) 4-Hydroxybenzoate + all-trans-Polyprenyl diphosphate <=> 4-Hydroxy-3-polyprenylbenzoate. all-trans-Polyprenyl diphosphate + 4-Hydroxybenzoate <=> 4-Hydroxy-3-polyprenylbenzoate + Diphosphate (R05000, EC 2.5.1.39). Catalysed by 4-hydroxybenzoate polyprenyltransferase: COQ2 (129035219).
2) 4-Hydroxy-3-polyprenylbenzoate <=> 3,4-Dihydroxy-5-polyprenylbenzoate. 4-Hydroxy-3-polyprenylbenzoate + 2 Reduced [2Fe-2S] ferredoxin + Oxygen + 2 H+ <=> 3,4-Dihydroxy-5-polyprenylbenzoate + 2 Oxidized [2Fe-2S] ferredoxin + H2O (R08770, EC 1.14.15.45). Catalysed by 4-hydroxy-3-polyprenylbenzoate 5-hydroxylase / 2-methoxy-6-polyprenylphenol 4-hydroxylase: COQ6 (129012268).
3) 3,4-Dihydroxy-5-polyprenylbenzoate <=> 3-Methoxy-4-hydroxy-5-polyprenylbenzoate. 3,4-Dihydroxy-5-polyprenylbenzoate + S-Adenosyl-L-methionine <=> 3-Methoxy-4-hydroxy-5-polyprenylbenzoate + S-Adenosyl-L-homocysteine (R08771, EC 2.1.1.114). Catalysed by polyprenyldihydroxybenzoate methyltransferase / 3-demethylubiquinol 3-O-methyltransferase: COQ3 (129038962).
4) 3-Methoxy-4-hydroxy-5-polyprenylbenzoate <=> 2-Polyprenyl-6-methoxyphenol. 3-Methoxy-4-hydroxy-5-polyprenylbenzoate <=> 2-Polyprenyl-6-methoxyphenol + CO2 (R08772, EC 4.1.1.130). Catalysed by 4-hydroxy-3-methoxy-5-polyprenylbenzoate decarboxylase: COQ4 (129043871).
5) 2-Polyprenyl-6-methoxyphenol <=> 2-Methoxy-6-all-trans-polyprenyl-1,4-benzoquinol. 2-Polyprenyl-6-methoxyphenol + 2 Reduced [2Fe-2S] ferredoxin + Oxygen + 2 H+ <=> 2-Methoxy-6-all-trans-polyprenyl-1,4-benzoquinol + 2 Oxidized [2Fe-2S] ferredoxin + H2O (R13426, EC 1.14.15.46). Catalysed by 4-hydroxy-3-polyprenylbenzoate 5-hydroxylase / 2-methoxy-6-polyprenylphenol 4-hydroxylase: COQ6.
6) 2-Methoxy-6-all-trans-polyprenyl-1,4-benzoquinol <=> 5-Methoxy-2-methyl-3-(all-trans-polyprenyl)benzene-1,4-diol. S-Adenosyl-L-methionine + 2-Methoxy-6-all-trans-polyprenyl-1,4-benzoquinol <=> S-Adenosyl-L-homocysteine + 5-Methoxy-2-methyl-3-(all-trans-polyprenyl)benzene-1,4-diol (R09737, EC 2.1.1.201). Catalysed by 2-methoxy-6-polyprenyl-1,4-benzoquinol methylase: COQ5 (129010428).
7) 5-Methoxy-2-methyl-3-(all-trans-polyprenyl)benzene-1,4-diol => 2-Polyprenyl-3-methyl-6-methoxy-1,4-benzoquinone. Reaction R13456. No gene is listed for this step.
8) 2-Polyprenyl-3-methyl-6-methoxy-1,4-benzoquinone <=> 2-Polyprenyl-3-methyl-5-hydroxy-6-methoxy-1,4-benzoquinone. 2-Polyprenyl-3-methyl-6-methoxy-1,4-benzoquinone + NADH + Oxygen <=> 2-Polyprenyl-3-methyl-5-hydroxy-6-methoxy-1,4-benzoquinone + NAD+ + H2O (R13408, EC 1.14.13.253). Catalysed by 3-demethoxyubiquinone 3-hydroxylase (NADH): COQ7 (129015538).
9) 2-Polyprenyl-3-methyl-5-hydroxy-6-methoxy-1,4-benzoquinone <=> Ubiquinone. 2-Polyprenyl-3-methyl-5-hydroxy-6-methoxy-1,4-benzoquinone + S-Adenosyl-L-methionine <=> Ubiquinone + S-Adenosyl-L-homocysteine (R08781, EC 2.1.1.64). Catalysed by polyprenyldihydroxybenzoate methyltransferase / 3-demethylubiquinol 3-O-methyltransferase: COQ3.

Tryptophan metabolism, tryptophan => kynurenine => 2-aminomuconate (module M00038, complete in this genome)
1) L-Tryptophan <=> L-Formylkynurenine. Reaction R00678 (TDO2, IDO2, IDO1), as in step 1 of module M00912.
2) L-Formylkynurenine <=> L-Kynurenine. Reaction R01959 (AFMID), as in step 2 of module M00912.
3) L-Kynurenine <=> 3-Hydroxy-L-kynurenine. Reaction R01960 (KMO), as in step 3 of module M00912.
4) 3-Hydroxy-L-kynurenine <=> 3-Hydroxyanthranilate. Reaction R02668 (KYNU), as in step 4 of module M00912.
5) 3-Hydroxyanthranilate <=> 2-Amino-3-carboxymuconate semialdehyde. Reaction R02665 (HAAO), as in step 5 of module M00912.
6) 2-Amino-3-carboxymuconate semialdehyde <=> 2-Aminomuconate semialdehyde. 2-Amino-3-carboxymuconate semialdehyde <=> 2-Aminomuconate semialdehyde + CO2 (R04323, EC 4.1.1.45). Catalysed by aminocarboxymuconate-semialdehyde decarboxylase: ACMSD (129031443).
7) 2-Aminomuconate semialdehyde <=> 2-Aminomuconate. 2-Aminomuconate semialdehyde + NAD+ + H2O <=> 2-Aminomuconate + H+ + NADH (R03889, EC 1.2.1.32). Catalysed by aminomuconate-semialdehyde dehydrogenase: ALDH8A1 (129039343).

C5 isoprenoid biosynthesis, mevalonate pathway (module M00095, complete in this genome)
1) Acetyl-CoA <=> Acetoacetyl-CoA. Reaction R00238 (ACAT1, ACAT2, ACAA2, HADHB, ACAA1), as in step 28 of module M00087.
2) Acetoacetyl-CoA + Acetyl-CoA <=> (S)-3-Hydroxy-3-methylglutaryl-CoA. (S)-3-Hydroxy-3-methylglutaryl-CoA + CoA <=> Acetyl-CoA + H2O + Acetoacetyl-CoA (R01978, EC 2.3.3.10). Catalysed by hydroxymethylglutaryl-CoA synthase: HMGCS2 (129015852), HMGCS1 (129036832).
